Inositol phosphate metabolism - Acinetobacter baumannii AYE
KEGG pathway aby00562
Organism: Acinetobacter baumannii AYE (Prokaryotes > Bacteria > other Gammaproteobacteria > Acinetobacter)
The steps and any description are KEGG's general ones. This genome's genes are matched to them by orthology.
Class: Metabolism > Carbohydrate metabolism

Reactions
- 1D-myo-Inositol 3-phosphate => myo-Inositol. 1D-myo-Inositol 3-phosphate + H2O <=> myo-Inositol + Orthophosphate (R01187, EC 3.1.3.25). Catalysed by myo-inositol-1(or 4)-monophosphatase: suhB (ABAYE0382).
- 1-Phosphatidyl-D-myo-inositol => Inositol 1-phosphate. 1-Phosphatidyl-D-myo-inositol + H2O <=> Inositol 1-phosphate + 1,2-Diacyl-sn-glycerol (R03332, EC 3.1.4.3). Catalysed by phospholipase C: plc (ABAYE1520), plc (ABAYE3825).
- Inositol 1-phosphate => myo-Inositol. Inositol 1-phosphate + H2O <=> myo-Inositol + Orthophosphate (R01185, EC 3.1.3.25). Catalysed by myo-inositol-1(or 4)-monophosphatase: suhB.
- 3-Oxopropanoate => Acetyl-CoA. 3-Oxopropanoate + CoA + NAD+ <=> Acetyl-CoA + CO2 + NADH + H+ (R00705, EC 1.2.1.18, 1.2.1.27). Catalysed by malonate-semialdehyde dehydrogenase (acetylating) / methylmalonate-semialdehyde dehydrogenase: ABAYE1296, mmsA (ABAYE3768).
- 3-Oxopropanoate => Acetyl-CoA. 3-Oxopropanoate + CoA + NADP+ <=> Acetyl-CoA + CO2 + NADPH + H+ (R00706, EC 1.2.1.18). Catalysed by malonate-semialdehyde dehydrogenase (acetylating) / methylmalonate-semialdehyde dehydrogenase: ABAYE1296, mmsA.
- Glycerone phosphate => D-Glyceraldehyde 3-phosphate. D-Glyceraldehyde 3-phosphate <=> Glycerone phosphate (R01015, EC 5.3.1.1). Catalysed by triosephosphate isomerase (TIM): tpiA (ABAYE3443).
- myo-Inositol 4-phosphate => myo-Inositol. myo-Inositol 4-phosphate + H2O <=> myo-Inositol + Orthophosphate (R01186, EC 3.1.3.25). Catalysed by myo-inositol-1(or 4)-monophosphatase: suhB.
